AGORA2 Escherichia coli KTE146: Sulfur metabolism
Organism: Escherichia coli KTE146
13 reactions and 20 genes.

reaction | equation | compartment | EC | gene rule | PMID
S-Alkyl-L-cysteine S-oxide alkyl-sulfenate-lyase | S-Alkyl-L-cysteine S-oxide <-> 2-aminoacrylic acid + Alkyl sulfenate | cytosol | - | A311_RS04985 or WP_001389450.1 | -
Adenosine phosphosulfate reductase (Menaquinol) | Menaquinol 8 + Phosphoadenosine phosphosulfate -> 2 proton + Menaquinone 8 + adenosine 3,5-bismonophosphate(4-) + Sulfite | cytosol | 1.8.4.8 | 1182725.3.3532_12.peg | -
sulfite reductase (NADPH2) | 5 proton + 3 Nicotinamide adenine dinucleotide phosphate - reduced + Sulfite -> 3 Water + Hydrogen sulfide + 3 Nicotinamide adenine dinucleotide phosphate | cytosol | 1.8.1.2 | 1182725.3.3533_14.peg or 1182725.3.3534_15.peg | -
Thiosulfate Sulfurtransferase | hydrogen cyanide + thiosulfate(2-) <-> proton + Sulfite + thiocyanate | cytosol | 2.8.1.1 | A311_RS03085 | -
thiol-containing-reductant:hydroperoxide oxidoreductase | 2 Aryl thiol + Hydroperoxide <-> Water + alcohol + Oxidized thiol-containing reductant (R-S-S-R) | cytosol | - | WP_001068682.1 | -
2-mercaptoethanesulfonate,acetoacetate:NADP+ oxidoreductase | Acetoacetate + Coenzyme M + Nicotinamide adenine dinucleotide phosphate <-> Carbon dioxide + Nicotinamide adenine dinucleotide phosphate - reduced + 2-(2-Oxopropylthio)ethanesulfonate | cytosol | - | WP_000537432.1 | -
S-Methyl-3-phospho-1-thio-D-glycerate phosphohydrolase | Water + S-Methyl-3-phospho-1-thio-D-glycerate <-> proton + S-Methyl-1-thio-D-glycerate + hydrogenphosphate | cytosol | - | WP_001603924.1 or A311_RS03275 | -
Sulfoacetaldehyde acetyltransferase | hydrogenphosphate + Sulfoacetaldehyde -> Acetyl phosphate + proton + Sulfite | cytosol | 2.3.3.15 | A311_RS19685 or WP_001285909.1 | -
Sulfate adenyltransferase | ATP + GTP + Water + sulfate -> 5-adenylyl sulfate(2-) + GDP + hydrogenphosphate + Diphosphate | cytosol | 2.7.7.4 | (WP_000372392.1 or A311_RS07330) and A311_RS07335 | -
Taurine dioxygenase | 2-Oxoglutarate + O2 + Taurine -> Aminoacetaldehyde + Carbon dioxide + proton + Sulfite + Succinate | cytosol | 1.14.11.17 | A311_RS19515 | -
FMN-dependent monooxygenase taurine | Reduced FMN + O2 + Taurine -> Aminoacetaldehyde + FMN + Water + proton + Sulfite | cytosol | - | WP_001602119.1 or A311_RS16475 | -
AMP,sulfite:thioredoxin-disulfide oxidoreductase(adenosine-5-phosphosulfate-forming) | Water + Phosphoadenosine phosphosulfate + Reduced thioredoxin -> AMP + 2 proton + hydrogenphosphate + Sulfite + Oxidized thioredoxin | cytosol | 1.8.4.10 | unknown gene and A311_RS07275 | -
Thioredoxin reductase (EC 1.8.1.9) | proton + Nicotinamide adenine dinucleotide phosphate - reduced + Oxidized thioredoxin <-> Nicotinamide adenine dinucleotide phosphate + Reduced thioredoxin | cytosol | 1.8.1.9 | A311_RS16690 | -

Genes: A311_RS04985, WP_001389450.1, 1182725.3.3532_12.peg, WP_001068682.1, WP_000537432.1, WP_001603924.1, A311_RS03275, A311_RS07275, A311_RS19685, WP_001285909.1, WP_000372392.1, A311_RS07330, A311_RS07335, 1182725.3.3533_14.peg, 1182725.3.3534_15.peg, A311_RS19515, WP_001602119.1, A311_RS16475, A311_RS03085, A311_RS16690